Fatty acid metabolism - Runella rosea
KEGG pathway run01212
Organism: Runella rosea (Prokaryotes > Bacteria > Bacteroidota > Runella)
The steps and any description are KEGG's general ones. This genome's genes are matched to them by orthology.
Class: Pathway map

## Fatty acid biosynthesis, elongation (module M00083, complete in this genome)
1. Acetyl-[acyl-carrier protein] + Malonyl-[acyl-carrier protein] => Acetoacetyl-[acp]. Acetyl-[acyl-carrier protein] + Malonyl-[acyl-carrier protein] <=> Acetoacetyl-[acp] + CO2 + Acyl-carrier protein (R04355, EC 2.3.1.179). Catalysed by 3-oxoacyl-[acyl-carrier-protein] synthase II: fabF (DR864_21825).
2. Acetoacetyl-[acp] => (3R)-3-Hydroxybutanoyl-[acyl-carrier protein]. (3R)-3-Hydroxybutanoyl-[acyl-carrier protein] + NADP+ <=> Acetoacetyl-[acp] + NADPH + H+ (R04533, EC 1.1.1.100). Catalysed by 3-oxoacyl-[acyl-carrier protein] reductase: DR864_02275, DR864_15920, DR864_20030.
3. (3R)-3-Hydroxybutanoyl-[acyl-carrier protein] => But-2-enoyl-[acyl-carrier protein]. (3R)-3-Hydroxybutanoyl-[acyl-carrier protein] <=> But-2-enoyl-[acyl-carrier protein] + H2O (R04428, EC 4.2.1.59). Catalysed by UDP-3-O-[3-hydroxymyristoyl] N-acetylglucosamine deacetylase / 3-hydroxyacyl-[acyl-carrier-protein] dehydratase: DR864_21200.
4. But-2-enoyl-[acyl-carrier protein] => Butyryl-[acp]. Butyryl-[acp] + NAD+ <=> But-2-enoyl-[acyl-carrier protein] + NADH + H+ (R04429, EC 1.3.1.9). Catalysed by enoyl-[acyl-carrier protein] reductase I: DR864_27950. Alternatively: Butyryl-[acp] + NADP+ <=> But-2-enoyl-[acyl-carrier protein] + NADPH + H+ (R04430, EC 1.3.1.10). Catalysed by enoyl-[acyl-carrier protein] reductase I: DR864_27950.
5. Butyryl-[acp] + Malonyl-[acyl-carrier protein] => 3-Oxohexanoyl-[acp]. Butyryl-[acp] + Malonyl-[acyl-carrier protein] <=> 3-Oxohexanoyl-[acp] + CO2 + Acyl-carrier protein (R04952, EC 2.3.1.179). Catalysed by 3-oxoacyl-[acyl-carrier-protein] synthase II: fabF.
6. 3-Oxohexanoyl-[acp] => (3R)-3-Hydroxyhexanoyl-[acyl-carrier protein]. (3R)-3-Hydroxyhexanoyl-[acyl-carrier protein] + NADP+ <=> 3-Oxohexanoyl-[acp] + NADPH + H+ (R04953, EC 1.1.1.100). Catalysed by 3-oxoacyl-[acyl-carrier protein] reductase: DR864_02275, DR864_15920, DR864_20030.
7. (3R)-3-Hydroxyhexanoyl-[acyl-carrier protein] => trans-Hex-2-enoyl-[acp]. (3R)-3-Hydroxyhexanoyl-[acyl-carrier protein] <=> trans-Hex-2-enoyl-[acp] + H2O (R04954, EC 4.2.1.59). Catalysed by UDP-3-O-[3-hydroxymyristoyl] N-acetylglucosamine deacetylase / 3-hydroxyacyl-[acyl-carrier-protein] dehydratase: DR864_21200.
8. trans-Hex-2-enoyl-[acp] => Hexanoyl-[acp]. Hexanoyl-[acp] + NAD+ <=> trans-Hex-2-enoyl-[acp] + NADH + H+ (R04955, EC 1.3.1.9). Catalysed by enoyl-[acyl-carrier protein] reductase I: DR864_27950. Alternatively: Hexanoyl-[acp] + NADP+ <=> trans-Hex-2-enoyl-[acp] + NADPH + H+ (R04956, EC 1.3.1.10). Catalysed by enoyl-[acyl-carrier protein] reductase I: DR864_27950.
9. Hexanoyl-[acp] + Malonyl-[acyl-carrier protein] => 3-Oxooctanoyl-[acp]. Hexanoyl-[acp] + Malonyl-[acyl-carrier protein] <=> 3-Oxooctanoyl-[acp] + CO2 + Acyl-carrier protein (R04957, EC 2.3.1.179). Catalysed by 3-oxoacyl-[acyl-carrier-protein] synthase II: fabF.
10. 3-Oxooctanoyl-[acp] => (3R)-3-Hydroxyoctanoyl-[acyl-carrier protein]. (3R)-3-Hydroxyoctanoyl-[acyl-carrier protein] + NADP+ <=> 3-Oxooctanoyl-[acp] + NADPH + H+ (R04536, EC 1.1.1.100). Catalysed by 3-oxoacyl-[acyl-carrier protein] reductase: DR864_02275, DR864_15920, DR864_20030.
11. (3R)-3-Hydroxyoctanoyl-[acyl-carrier protein] => trans-Oct-2-enoyl-[acp]. (3R)-3-Hydroxyoctanoyl-[acyl-carrier protein] <=> trans-Oct-2-enoyl-[acp] + H2O (R04537, EC 4.2.1.59). Catalysed by UDP-3-O-[3-hydroxymyristoyl] N-acetylglucosamine deacetylase / 3-hydroxyacyl-[acyl-carrier-protein] dehydratase: DR864_21200.
12. trans-Oct-2-enoyl-[acp] => Octanoyl-[acp]. Octanoyl-[acp] + NAD+ <=> trans-Oct-2-enoyl-[acp] + NADH + H+ (R04958, EC 1.3.1.9). Catalysed by enoyl-[acyl-carrier protein] reductase I: DR864_27950. Alternatively: Octanoyl-[acp] + NADP+ <=> trans-Oct-2-enoyl-[acp] + NADPH + H+ (R04959, EC 1.3.1.10). Catalysed by enoyl-[acyl-carrier protein] reductase I: DR864_27950.
13. Octanoyl-[acp] + Malonyl-[acyl-carrier protein] => 3-Oxodecanoyl-[acp]. Octanoyl-[acp] + Malonyl-[acyl-carrier protein] <=> 3-Oxodecanoyl-[acp] + CO2 + Acyl-carrier protein (R04960, EC 2.3.1.179). Catalysed by 3-oxoacyl-[acyl-carrier-protein] synthase II: fabF.
14. 3-Oxodecanoyl-[acp] => (3R)-3-Hydroxydecanoyl-[acyl-carrier protein]. (3R)-3-Hydroxydecanoyl-[acyl-carrier protein] + NADP+ <=> 3-Oxodecanoyl-[acp] + NADPH (R04534, EC 1.1.1.100). Catalysed by 3-oxoacyl-[acyl-carrier protein] reductase: DR864_02275, DR864_15920, DR864_20030.
15. (3R)-3-Hydroxydecanoyl-[acyl-carrier protein] => trans-Dec-2-enoyl-[acp]. (3R)-3-Hydroxydecanoyl-[acyl-carrier protein] <=> trans-Dec-2-enoyl-[acp] + H2O (R04535, EC 4.2.1.59). Catalysed by UDP-3-O-[3-hydroxymyristoyl] N-acetylglucosamine deacetylase / 3-hydroxyacyl-[acyl-carrier-protein] dehydratase: DR864_21200.
16. trans-Dec-2-enoyl-[acp] => Decanoyl-[acp]. Decanoyl-[acp] + NAD+ <=> trans-Dec-2-enoyl-[acp] + NADH + H+ (R04961, EC 1.3.1.9). Catalysed by enoyl-[acyl-carrier protein] reductase I: DR864_27950. Alternatively: Decanoyl-[acp] + NADP+ <=> trans-Dec-2-enoyl-[acp] + NADPH + H+ (R04962, EC 1.3.1.10). Catalysed by enoyl-[acyl-carrier protein] reductase I: DR864_27950.
17. Decanoyl-[acp] + Malonyl-[acyl-carrier protein] => 3-Oxododecanoyl-[acp]. Decanoyl-[acp] + Malonyl-[acyl-carrier protein] <=> 3-Oxododecanoyl-[acp] + CO2 + Acyl-carrier protein (R04963, EC 2.3.1.179). Catalysed by 3-oxoacyl-[acyl-carrier-protein] synthase II: fabF.
18. 3-Oxododecanoyl-[acp] => (3R)-3-Hydroxydodecanoyl-[acyl-carrier protein]. (3R)-3-Hydroxydodecanoyl-[acyl-carrier protein] + NADP+ <=> 3-Oxododecanoyl-[acp] + NADPH + H+ (R04964, EC 1.1.1.100). Catalysed by 3-oxoacyl-[acyl-carrier protein] reductase: DR864_02275, DR864_15920, DR864_20030.
19. (3R)-3-Hydroxydodecanoyl-[acyl-carrier protein] => trans-Dodec-2-enoyl-[acp]. (3R)-3-Hydroxydodecanoyl-[acyl-carrier protein] <=> trans-Dodec-2-enoyl-[acp] + H2O (R04965, EC 4.2.1.59). Catalysed by UDP-3-O-[3-hydroxymyristoyl] N-acetylglucosamine deacetylase / 3-hydroxyacyl-[acyl-carrier-protein] dehydratase: DR864_21200.
20. trans-Dodec-2-enoyl-[acp] => Dodecanoyl-[acyl-carrier protein]. Dodecanoyl-[acyl-carrier protein] + NAD+ <=> trans-Dodec-2-enoyl-[acp] + NADH + H+ (R04724, EC 1.3.1.9). Catalysed by enoyl-[acyl-carrier protein] reductase I: DR864_27950. Alternatively: Dodecanoyl-[acyl-carrier protein] + NADP+ <=> trans-Dodec-2-enoyl-[acp] + NADPH + H+ (R04725, EC 1.3.1.10). Catalysed by enoyl-[acyl-carrier protein] reductase I: DR864_27950.
21. Dodecanoyl-[acyl-carrier protein] + Malonyl-[acyl-carrier protein] => 3-Oxotetradecanoyl-[acp]. Dodecanoyl-[acyl-carrier protein] + Malonyl-[acyl-carrier protein] <=> 3-Oxotetradecanoyl-[acp] + CO2 + Acyl-carrier protein (R04726, EC 2.3.1.179). Catalysed by 3-oxoacyl-[acyl-carrier-protein] synthase II: fabF.
22. 3-Oxotetradecanoyl-[acp] => (3R)-3-Hydroxytetradecanoyl-[acyl-carrier protein]. (3R)-3-Hydroxytetradecanoyl-[acyl-carrier protein] + NADP+ <=> 3-Oxotetradecanoyl-[acp] + NADPH + H+ (R04566, EC 1.1.1.100). Catalysed by 3-oxoacyl-[acyl-carrier protein] reductase: DR864_02275, DR864_15920, DR864_20030.
23. (3R)-3-Hydroxytetradecanoyl-[acyl-carrier protein] => trans-Tetradec-2-enoyl-[acp]. (3R)-3-Hydroxytetradecanoyl-[acyl-carrier protein] <=> trans-Tetradec-2-enoyl-[acp] + H2O (R04568, EC 4.2.1.59). Catalysed by UDP-3-O-[3-hydroxymyristoyl] N-acetylglucosamine deacetylase / 3-hydroxyacyl-[acyl-carrier-protein] dehydratase: DR864_21200.
24. trans-Tetradec-2-enoyl-[acp] => Tetradecanoyl-[acp]. Tetradecanoyl-[acp] + NAD+ <=> trans-Tetradec-2-enoyl-[acp] + NADH + H+ (R04966, EC 1.3.1.9). Catalysed by enoyl-[acyl-carrier protein] reductase I: DR864_27950. Alternatively: Tetradecanoyl-[acp] + NADP+ <=> trans-Tetradec-2-enoyl-[acp] + NADPH + H+ (R04967, EC 1.3.1.10). Catalysed by enoyl-[acyl-carrier protein] reductase I: DR864_27950.
25. Tetradecanoyl-[acp] + Malonyl-[acyl-carrier protein] => 3-Oxohexadecanoyl-[acp]. Tetradecanoyl-[acp] + Malonyl-[acyl-carrier protein] <=> 3-Oxohexadecanoyl-[acp] + CO2 + Acyl-carrier protein (R04968, EC 2.3.1.179). Catalysed by 3-oxoacyl-[acyl-carrier-protein] synthase II: fabF.
26. 3-Oxohexadecanoyl-[acp] => (3R)-3-Hydroxypalmitoyl-[acyl-carrier protein]. (3R)-3-Hydroxypalmitoyl-[acyl-carrier protein] + NADP+ <=> 3-Oxohexadecanoyl-[acp] + NADPH + H+ (R04543, EC 1.1.1.100). Catalysed by 3-oxoacyl-[acyl-carrier protein] reductase: DR864_02275, DR864_15920, DR864_20030.
27. (3R)-3-Hydroxypalmitoyl-[acyl-carrier protein] => trans-Hexadec-2-enoyl-[acp]. (3R)-3-Hydroxypalmitoyl-[acyl-carrier protein] <=> trans-Hexadec-2-enoyl-[acp] + H2O (R04544, EC 4.2.1.59). Catalysed by UDP-3-O-[3-hydroxymyristoyl] N-acetylglucosamine deacetylase / 3-hydroxyacyl-[acyl-carrier-protein] dehydratase: DR864_21200.
28. trans-Hexadec-2-enoyl-[acp] => Hexadecanoyl-[acp]. Hexadecanoyl-[acp] + NAD+ <=> trans-Hexadec-2-enoyl-[acp] + NADH + H+ (R04969, EC 1.3.1.9). Catalysed by enoyl-[acyl-carrier protein] reductase I: DR864_27950. Alternatively: Hexadecanoyl-[acp] + NADP+ <=> trans-Hexadec-2-enoyl-[acp] + NADPH + H+ (R04970, EC 1.3.1.10). Catalysed by enoyl-[acyl-carrier protein] reductase I: DR864_27950.

## beta-Oxidation (module M00087, complete in this genome)
1. Palmitoyl-CoA => trans-Hexadec-2-enoyl-CoA. Palmitoyl-CoA + FAD <=> trans-Hexadec-2-enoyl-CoA + FADH2 (R01279, EC 1.3.8.7). Catalysed by acyl-CoA dehydrogenase: DR864_18055.
2. trans-Hexadec-2-enoyl-CoA <=> (S)-3-Hydroxyhexadecanoyl-CoA. (S)-3-Hydroxyhexadecanoyl-CoA <=> trans-Hexadec-2-enoyl-CoA + H2O (R04738, EC 4.2.1.17). Catalysed by 3-hydroxyacyl-CoA dehydrogenase / enoyl-CoA hydratase / 3-hydroxybutyryl-CoA epimerase: DR864_26120.
3. (S)-3-Hydroxyhexadecanoyl-CoA <=> 3-Oxopalmitoyl-CoA. (S)-3-Hydroxyhexadecanoyl-CoA + NAD+ <=> 3-Oxopalmitoyl-CoA + NADH + H+ (R04737, EC 1.1.1.35). Catalysed by 3-hydroxyacyl-CoA dehydrogenase / enoyl-CoA hydratase / 3-hydroxybutyryl-CoA epimerase: DR864_26120; 3-hydroxyacyl-CoA dehydrogenase: DR864_17575.
4. 3-Oxopalmitoyl-CoA <=> Tetradecanoyl-CoA + Acetyl-CoA. Tetradecanoyl-CoA + Acetyl-CoA <=> CoA + 3-Oxopalmitoyl-CoA (R03991, EC 2.3.1.16). Catalysed by acetyl-CoA acyltransferase: DR864_22530.
5. Tetradecanoyl-CoA => trans-Tetradec-2-enoyl-CoA. Tetradecanoyl-CoA + FAD <=> trans-Tetradec-2-enoyl-CoA + FADH2 (R03990, EC 1.3.8.7). Catalysed by acyl-CoA dehydrogenase: DR864_18055.
6. trans-Tetradec-2-enoyl-CoA <=> (S)-3-Hydroxytetradecanoyl-CoA. (S)-3-Hydroxytetradecanoyl-CoA <=> trans-Tetradec-2-enoyl-CoA + H2O (R04740, EC 4.2.1.17). Catalysed by 3-hydroxyacyl-CoA dehydrogenase / enoyl-CoA hydratase / 3-hydroxybutyryl-CoA epimerase: DR864_26120.
7. (S)-3-Hydroxytetradecanoyl-CoA <=> 3-Oxotetradecanoyl-CoA. (S)-3-Hydroxytetradecanoyl-CoA + NAD+ <=> 3-Oxotetradecanoyl-CoA + NADH (R04739, EC 1.1.1.35). Catalysed by 3-hydroxyacyl-CoA dehydrogenase / enoyl-CoA hydratase / 3-hydroxybutyryl-CoA epimerase: DR864_26120; 3-hydroxyacyl-CoA dehydrogenase: DR864_17575.
8. 3-Oxotetradecanoyl-CoA <=> Lauroyl-CoA + Acetyl-CoA. Lauroyl-CoA + Acetyl-CoA <=> CoA + 3-Oxotetradecanoyl-CoA (R03858, EC 2.3.1.16). Catalysed by acetyl-CoA acyltransferase: DR864_22530.
9. Lauroyl-CoA => 2-trans-Dodecenoyl-CoA. Lauroyl-CoA + FAD <=> 2-trans-Dodecenoyl-CoA + FADH2 (R03857, EC 1.3.8.7). Catalysed by acyl-CoA dehydrogenase: DR864_18055.
10. 2-trans-Dodecenoyl-CoA <=> (S)-3-Hydroxydodecanoyl-CoA. (S)-3-Hydroxydodecanoyl-CoA <=> 2-trans-Dodecenoyl-CoA + H2O (R04170, EC 4.2.1.17). Catalysed by 3-hydroxyacyl-CoA dehydrogenase / enoyl-CoA hydratase / 3-hydroxybutyryl-CoA epimerase: DR864_26120.
11. (S)-3-Hydroxydodecanoyl-CoA <=> 3-Oxododecanoyl-CoA. (S)-3-Hydroxydodecanoyl-CoA + NAD+ <=> 3-Oxododecanoyl-CoA + NADH + H+ (R04741, EC 1.1.1.35). Catalysed by 3-hydroxyacyl-CoA dehydrogenase / enoyl-CoA hydratase / 3-hydroxybutyryl-CoA epimerase: DR864_26120; 3-hydroxyacyl-CoA dehydrogenase: DR864_17575.
12. 3-Oxododecanoyl-CoA <=> Decanoyl-CoA + Acetyl-CoA. Decanoyl-CoA + Acetyl-CoA <=> CoA + 3-Oxododecanoyl-CoA (R04742, EC 2.3.1.16). Catalysed by acetyl-CoA acyltransferase: DR864_22530.
13. Decanoyl-CoA => trans-Dec-2-enoyl-CoA. Decanoyl-CoA + FAD <=> trans-Dec-2-enoyl-CoA + FADH2 (R04754, EC 1.3.8.7). Catalysed by acyl-CoA dehydrogenase: DR864_18055.
14. trans-Dec-2-enoyl-CoA <=> (S)-Hydroxydecanoyl-CoA. (S)-Hydroxydecanoyl-CoA <=> trans-Dec-2-enoyl-CoA + H2O (R04744, EC 4.2.1.17). Catalysed by 3-hydroxyacyl-CoA dehydrogenase / enoyl-CoA hydratase / 3-hydroxybutyryl-CoA epimerase: DR864_26120.
15. (S)-Hydroxydecanoyl-CoA <=> 3-Oxodecanoyl-CoA. (S)-Hydroxydecanoyl-CoA + NAD+ <=> 3-Oxodecanoyl-CoA + NADH + H+ (R04743, EC 1.1.1.35). Catalysed by 3-hydroxyacyl-CoA dehydrogenase: DR864_17575.
16. 3-Oxodecanoyl-CoA <=> Octanoyl-CoA + Acetyl-CoA. Octanoyl-CoA + Acetyl-CoA <=> CoA + 3-Oxodecanoyl-CoA (R03778, EC 2.3.1.16). Catalysed by acetyl-CoA acyltransferase: DR864_22530.
17. Octanoyl-CoA => trans-Oct-2-enoyl-CoA. Octanoyl-CoA + FAD <=> trans-Oct-2-enoyl-CoA + FADH2 (R03777, EC 1.3.8.7). Catalysed by acyl-CoA dehydrogenase: DR864_18055.
18. trans-Oct-2-enoyl-CoA <=> (S)-3-Hydroxyoctanoyl-CoA. (S)-3-Hydroxyoctanoyl-CoA <=> trans-Oct-2-enoyl-CoA + H2O (R04746, EC 4.2.1.17). Catalysed by 3-hydroxyacyl-CoA dehydrogenase / enoyl-CoA hydratase / 3-hydroxybutyryl-CoA epimerase: DR864_26120.
19. (S)-3-Hydroxyoctanoyl-CoA <=> 3-Oxooctanoyl-CoA. (S)-3-Hydroxyoctanoyl-CoA + NAD+ <=> 3-Oxooctanoyl-CoA + NADH + H+ (R04745, EC 1.1.1.35). Catalysed by 3-hydroxyacyl-CoA dehydrogenase / enoyl-CoA hydratase / 3-hydroxybutyryl-CoA epimerase: DR864_26120; 3-hydroxyacyl-CoA dehydrogenase: DR864_17575.
20. 3-Oxooctanoyl-CoA <=> Hexanoyl-CoA + Acetyl-CoA. Hexanoyl-CoA + Acetyl-CoA <=> CoA + 3-Oxooctanoyl-CoA (R04747, EC 2.3.1.16). Catalysed by acetyl-CoA acyltransferase: DR864_22530.
21. Hexanoyl-CoA => trans-Hex-2-enoyl-CoA. Hexanoyl-CoA + FAD <=> trans-Hex-2-enoyl-CoA + FADH2 (R04751, EC 1.3.8.7). Catalysed by acyl-CoA dehydrogenase: DR864_18055.
22. trans-Hex-2-enoyl-CoA <=> (S)-Hydroxyhexanoyl-CoA. (S)-Hydroxyhexanoyl-CoA <=> trans-Hex-2-enoyl-CoA + H2O (R04749, EC 4.2.1.17). Catalysed by 3-hydroxyacyl-CoA dehydrogenase / enoyl-CoA hydratase / 3-hydroxybutyryl-CoA epimerase: DR864_26120.
23. (S)-Hydroxyhexanoyl-CoA <=> 3-Oxohexanoyl-CoA. (S)-Hydroxyhexanoyl-CoA + NAD+ <=> 3-Oxohexanoyl-CoA + NADH + H+ (R04748, EC 1.1.1.35). Catalysed by 3-hydroxyacyl-CoA dehydrogenase / enoyl-CoA hydratase / 3-hydroxybutyryl-CoA epimerase: DR864_26120; 3-hydroxyacyl-CoA dehydrogenase: DR864_17575.
24. 3-Oxohexanoyl-CoA <=> Butanoyl-CoA + Acetyl-CoA. Acetyl-CoA + Butanoyl-CoA <=> CoA + 3-Oxohexanoyl-CoA (R01177, EC 2.3.1.16, 2.3.1.9). Catalysed by acetyl-CoA C-acetyltransferase: DR864_17090, DR864_26115; acetyl-CoA acyltransferase: DR864_22530.
25. Butanoyl-CoA <=> Crotonoyl-CoA. Butanoyl-CoA + FAD <=> FADH2 + Crotonoyl-CoA (R01175, EC 1.3.8.7). Catalysed by acyl-CoA dehydrogenase: DR864_18055.
26. Crotonoyl-CoA <=> (S)-3-Hydroxybutanoyl-CoA. (S)-3-Hydroxybutanoyl-CoA <=> Crotonoyl-CoA + H2O (R03026, EC 4.2.1.17). Catalysed by 3-hydroxyacyl-CoA dehydrogenase / enoyl-CoA hydratase / 3-hydroxybutyryl-CoA epimerase: DR864_26120.
27. (S)-3-Hydroxybutanoyl-CoA <=> Acetoacetyl-CoA. (S)-3-Hydroxybutanoyl-CoA + NAD+ <=> Acetoacetyl-CoA + NADH + H+ (R01975, EC 1.1.1.35). Catalysed by 3-hydroxyacyl-CoA dehydrogenase / enoyl-CoA hydratase / 3-hydroxybutyryl-CoA epimerase: DR864_26120; 3-hydroxyacyl-CoA dehydrogenase: DR864_17575.
28. Acetoacetyl-CoA <=> Acetyl-CoA. 2 Acetyl-CoA <=> CoA + Acetoacetyl-CoA (R00238, EC 2.3.1.16, 2.3.1.9). Catalysed by acetyl-CoA C-acetyltransferase: DR864_17090, DR864_26115; acetyl-CoA acyltransferase: DR864_22530.

## Fatty acid biosynthesis, initiation (module M00082, complete in this genome)
1. Acetyl-CoA => Malonyl-CoA. ATP + Acetyl-CoA + HCO3- <=> ADP + Orthophosphate + Malonyl-CoA (R00742, EC 6.4.1.2). Catalysed by acetyl-CoA carboxylase, biotin carboxylase subunit: accC (DR864_12435); acetyl-CoA carboxylase carboxyl transferase subunit alpha: DR864_03740; acetyl-CoA carboxylase carboxyl transferase subunit beta: DR864_17780; acetyl-CoA carboxylase biotin carboxyl carrier protein: accB (DR864_12430).
2. Malonyl-CoA => Malonyl-[acyl-carrier protein]. Malonyl-CoA + Acyl-carrier protein <=> CoA + Malonyl-[acyl-carrier protein] (R01626, EC 2.3.1.39). Catalysed by [acyl-carrier-protein] S-malonyltransferase: fabD (DR864_01025).
3. From the substrate of step 1: Acetyl-CoA => Acetyl-[acyl-carrier protein]. Reaction R01624. No gene is listed for this step.
4. Acetyl-[acyl-carrier protein] + Malonyl-[acyl-carrier protein] => Acetoacetyl-[acp]. Reaction R04355 (fabF), as in step 1 of module M00083.
- Alternative to steps 3-4: Acetyl-CoA + Malonyl-[acyl-carrier protein] => Acetoacetyl-[acp]. Acetyl-CoA + Malonyl-[acyl-carrier protein] <=> Acetoacetyl-[acp] + CoA + CO2 (R10707, EC 2.3.1.180). Catalysed by 3-oxoacyl-[acyl-carrier-protein] synthase III: DR864_01340, DR864_06795, DR864_12420, DR864_15185.

## Further reactions
- Hexadecanoic acid => Palmitoyl-CoA. ATP + Hexadecanoic acid + CoA <=> AMP + Palmitoyl-CoA + Diphosphate (R01280, EC 6.2.1.3). Catalysed by long-chain-fatty-acid---CoA ligase: DR864_18495, DR864_24625, DR864_26225.
- Hexadecanoyl-[acp] => 3-Oxostearoyl-[acp]. Hexadecanoyl-[acp] + Malonyl-[acyl-carrier protein] <=> 3-Oxostearoyl-[acp] + Acyl-carrier protein + CO2 (R07762, EC 2.3.1.179). Catalysed by 3-oxoacyl-[acyl-carrier-protein] synthase II: fabF.
- 3-Oxostearoyl-[acp] => (3R)-3-Hydroxyoctadecanoyl-[acyl-carrier protein]. 3-Oxostearoyl-[acp] + NADPH + H+ <=> (3R)-3-Hydroxyoctadecanoyl-[acyl-carrier protein] + NADP+ (R07763, EC 1.1.1.100). Catalysed by 3-oxoacyl-[acyl-carrier protein] reductase: DR864_02275, DR864_15920, DR864_20030.
- (2E)-Octadecenoyl-[acp] => Octadecanoyl-[acyl-carrier protein]. (2E)-Octadecenoyl-[acp] + NADH + H+ <=> Octadecanoyl-[acyl-carrier protein] + NAD+ (R07765, EC 1.3.1.9). Catalysed by enoyl-[acyl-carrier protein] reductase I: DR864_27950.
- Links Octadecanoyl-[acyl-carrier protein] and Oleoyl-[acyl-carrier protein]. Octadecanoyl-[acyl-carrier protein] + 2 Reduced ferredoxin + Oxygen + 2 H+ <=> Oleoyl-[acyl-carrier protein] + 2 Oxidized ferredoxin + 2 H2O (R03370, EC 1.14.19.2). Catalysed by acyl-[acyl-carrier protein] desaturase: DR864_21080.
- Links Stearoyl-CoA and Oleoyl-CoA. Stearoyl-CoA + 2 Ferrocytochrome b5 + Oxygen + 2 H+ <=> Oleoyl-CoA + 2 Ferricytochrome b5 + 2 H2O (R02222, EC 1.14.19.1). Catalysed by stearoyl-CoA desaturase (Delta-9 desaturase): DR864_02055, DR864_24540.
- Malonate => Malonyl-CoA. ATP + Malonate + CoA <=> AMP + Diphosphate + Malonyl-CoA (R12300, EC 6.2.1.76, 6.2.1.-). Catalysed by malonyl-CoA/methylmalonyl-CoA synthetase: DR864_19545.

## Modules complete in this genome
- beta-Oxidation, acyl-CoA synthesis (M00086)
- Fatty acid biosynthesis, initiation (M00082)
- Fatty acid biosynthesis, elongation (M00083)
- beta-Oxidation (M00087)
